SLIME reaction in Saccharomyces cerevisiae S288C (part 2 of 2)
Subsystem of tarmod2 (hongzhonglu/AlphaGEM), a genome-scale metabolic model of Saccharomyces cerevisiae S288C. It holds 188 reactions.

97. triglyceride (1-16:1, 2-16:1, 3-18:1) [endoplasmic reticulum membrane] SLIME rxn (r_4032)
   triglyceride (1-16:1, 2-16:1, 3-18:1) [erm] -> 0.829342 triglyceride backbone [erm] + 0.508826 C16:1 chain [cytosol] + 0.282467 C18:1 chain [cytosol]
   Note: pseudo-reaction part of the SLIMEr formalism (PR #112); units in mg/gDWh

98. triglyceride (1-16:1, 2-18:1, 3-18:1) [endoplasmic reticulum membrane] SLIME rxn (r_4033)
   triglyceride (1-16:1, 2-18:1, 3-18:1) [erm] -> 0.857395 triglyceride backbone [erm] + 0.254413 C16:1 chain [cytosol] + 0.564934 C18:1 chain [cytosol]
   Note: pseudo-reaction part of the SLIMEr formalism (PR #112); units in mg/gDWh

99. triglyceride (1-18:0, 2-16:1, 3-18:1) [endoplasmic reticulum membrane] SLIME rxn (r_4034)
   triglyceride (1-18:0, 2-16:1, 3-18:1) [erm] -> 0.859411 triglyceride backbone [erm] + 0.254413 C16:1 chain [cytosol] + 0.284483 C18:0 chain [cytosol] + 0.282467 C18:1 chain [cytosol]
   Note: pseudo-reaction part of the SLIMEr formalism (PR #112); units in mg/gDWh

100. triglyceride (1-18:0, 2-18:1, 3-18:1) [endoplasmic reticulum membrane] SLIME rxn (r_4035)
   triglyceride (1-18:0, 2-18:1, 3-18:1) [erm] -> 0.887465 triglyceride backbone [erm] + 0.284483 C18:0 chain [cytosol] + 0.564934 C18:1 chain [cytosol]
   Note: pseudo-reaction part of the SLIMEr formalism (PR #112); units in mg/gDWh

101. triglyceride (1-18:1, 2-16:1, 3-18:1) [endoplasmic reticulum membrane] SLIME rxn (r_4036)
   triglyceride (1-18:1, 2-16:1, 3-18:1) [erm] -> 0.857395 triglyceride backbone [erm] + 0.254413 C16:1 chain [cytosol] + 0.564934 C18:1 chain [cytosol]
   Note: pseudo-reaction part of the SLIMEr formalism (PR #112); units in mg/gDWh

102. triglyceride (1-18:1, 2-18:1, 3-18:1) [endoplasmic reticulum membrane] SLIME rxn (r_4037)
   triglyceride (1-18:1, 2-18:1, 3-18:1) [erm] -> 0.885449 triglyceride backbone [erm] + 0.8474 C18:1 chain [cytosol]
   Note: pseudo-reaction part of the SLIMEr formalism (PR #112); units in mg/gDWh

103. ceramide-1 (C24) [Golgi] SLIME rxn (r_4066)
   ceramide-1 (C24) [Golgi apparatus] -> 0.652142 ceramide backbone [Golgi apparatus] + 0.284483 C18:0 chain [cytosol] + 0.368644 C24:0 chain [cytosol]
   Note: pseudo-reaction part of the SLIMEr formalism (PR #112); units in mg/gDWh

104. ceramide-1 (C26) [Golgi] SLIME rxn (r_4067)
   ceramide-1 (C26) [Golgi apparatus] -> 0.680196 ceramide backbone [Golgi apparatus] + 0.284483 C18:0 chain [cytosol] + 0.396698 C26:0 chain [cytosol]
   Note: pseudo-reaction part of the SLIMEr formalism (PR #112); units in mg/gDWh

105. ceramide-2 (C24) [Golgi] SLIME rxn (r_4068)
   ceramide-2 (C24) [Golgi apparatus] -> 0.668141 ceramide backbone [Golgi apparatus] + 0.284483 C18:0 chain [cytosol] + 0.368644 C24:0 chain [cytosol]
   Note: pseudo-reaction part of the SLIMEr formalism (PR #112); units in mg/gDWh

106. ceramide-2 (C26) [Golgi] SLIME rxn (r_4069)
   ceramide-2 (C26) [Golgi apparatus] -> 0.696195 ceramide backbone [Golgi apparatus] + 0.284483 C18:0 chain [cytosol] + 0.396698 C26:0 chain [cytosol]
   Note: pseudo-reaction part of the SLIMEr formalism (PR #112); units in mg/gDWh

107. ceramide-2' (C24) [Golgi] SLIME rxn (r_4070)
   ceramide-2' (C24) [Golgi apparatus] -> 0.668141 ceramide backbone [Golgi apparatus] + 0.284483 C18:0 chain [cytosol] + 0.368644 C24:0 chain [cytosol]
   Note: pseudo-reaction part of the SLIMEr formalism (PR #112); units in mg/gDWh

108. ceramide-2' (C26) [Golgi] SLIME rxn (r_4071)
   ceramide-2' (C26) [Golgi apparatus] -> 0.696195 ceramide backbone [Golgi apparatus] + 0.284483 C18:0 chain [cytosol] + 0.396698 C26:0 chain [cytosol]
   Note: pseudo-reaction part of the SLIMEr formalism (PR #112); units in mg/gDWh

109. ceramide-3 (C24) [Golgi] SLIME rxn (r_4072)
   ceramide-3 (C24) [Golgi apparatus] -> 0.684141 ceramide backbone [Golgi apparatus] + 0.284483 C18:0 chain [cytosol] + 0.368644 C24:0 chain [cytosol]
   Note: pseudo-reaction part of the SLIMEr formalism (PR #112); units in mg/gDWh

110. ceramide-3 (C26) [Golgi] SLIME rxn (r_4073)
   ceramide-3 (C26) [Golgi apparatus] -> 0.712194 ceramide backbone [Golgi apparatus] + 0.284483 C18:0 chain [cytosol] + 0.396698 C26:0 chain [cytosol]
   Note: pseudo-reaction part of the SLIMEr formalism (PR #112); units in mg/gDWh

111. ceramide-4 (C24) [Golgi] SLIME rxn (r_4074)
   ceramide-4 (C24) [Golgi apparatus] -> 0.70014 ceramide backbone [Golgi apparatus] + 0.284483 C18:0 chain [cytosol] + 0.368644 C24:0 chain [cytosol]
   Note: pseudo-reaction part of the SLIMEr formalism (PR #112); units in mg/gDWh

112. ceramide-4 (C26) [Golgi] SLIME rxn (r_4075)
   ceramide-4 (C26) [Golgi apparatus] -> 0.728194 ceramide backbone [Golgi apparatus] + 0.284483 C18:0 chain [cytosol] + 0.396698 C26:0 chain [cytosol]
   Note: pseudo-reaction part of the SLIMEr formalism (PR #112); units in mg/gDWh

113. phytosphingosine [endoplasmic reticulum] SLIME rxn (r_4076)
   phytosphingosine [er] -> 0.317513 long-chain base backbone [er] + 0.284483 C18:0 chain [cytosol]
   Note: pseudo-reaction part of the SLIMEr formalism (PR #112); units in mg/gDWh

114. phytosphingosine 1-phosphate [endoplasmic reticulum] SLIME rxn (r_4077)
   phytosphingosine 1-phosphate [er] -> 0.397493 long-chain base phosphate backbone [er] + 0.284483 C18:0 chain [cytosol]
   Note: pseudo-reaction part of the SLIMEr formalism (PR #112); units in mg/gDWh

115. sphinganine [endoplasmic reticulum] SLIME rxn (r_4078)
   sphinganine [er] -> 0.302521 long-chain base backbone [er] + 0.284483 C18:0 chain [cytosol]
   Note: pseudo-reaction part of the SLIMEr formalism (PR #112); units in mg/gDWh

116. sphinganine 1-phosphate [endoplasmic reticulum] SLIME rxn (r_4079)
   sphinganine 1-phosphate [er] -> 0.380485 long-chain base phosphate backbone [er] + 0.284483 C18:0 chain [cytosol]
   Note: pseudo-reaction part of the SLIMEr formalism (PR #112); units in mg/gDWh

117. phosphatidate (1-16:0, 2-16:1) [endoplasmic reticulum membrane] SLIME rxn (r_4080)
   phosphatidate (1-16:0, 2-16:1) [erm] -> 0.64487 phosphatidate backbone [erm] + 0.256429 C16:0 chain [cytosol] + 0.254413 C16:1 chain [cytosol]
   Note: pseudo-reaction part of the SLIMEr formalism (PR #112); units in mg/gDWh

118. phosphatidate (1-16:0, 2-18:1) [endoplasmic reticulum membrane] SLIME rxn (r_4081)
   phosphatidate (1-16:0, 2-18:1) [erm] -> 0.67494 phosphatidate backbone [erm] + 0.256429 C16:0 chain [cytosol] + 0.282467 C18:1 chain [cytosol]
   Note: pseudo-reaction part of the SLIMEr formalism (PR #112); units in mg/gDWh

119. phosphatidate (1-16:1, 2-16:1) [endoplasmic reticulum membrane] SLIME rxn (r_4082)
   phosphatidate (1-16:1, 2-16:1) [erm] -> 0.64487 phosphatidate backbone [erm] + 0.508826 C16:1 chain [cytosol]
   Note: pseudo-reaction part of the SLIMEr formalism (PR #112); units in mg/gDWh

120. phosphatidate (1-16:1, 2-18:1) [endoplasmic reticulum membrane] SLIME rxn (r_4083)
   phosphatidate (1-16:1, 2-18:1) [erm] -> 0.672924 phosphatidate backbone [erm] + 0.254413 C16:1 chain [cytosol] + 0.282467 C18:1 chain [cytosol]
   Note: pseudo-reaction part of the SLIMEr formalism (PR #112); units in mg/gDWh

121. phosphatidate (1-18:0, 2-16:1) [endoplasmic reticulum membrane] SLIME rxn (r_4084)
   phosphatidate (1-18:0, 2-16:1) [erm] -> 0.67494 phosphatidate backbone [erm] + 0.254413 C16:1 chain [cytosol] + 0.284483 C18:0 chain [cytosol]
   Note: pseudo-reaction part of the SLIMEr formalism (PR #112); units in mg/gDWh

122. phosphatidate (1-18:0, 2-18:1) [endoplasmic reticulum membrane] SLIME rxn (r_4085)
   phosphatidate (1-18:0, 2-18:1) [erm] -> 0.702993 phosphatidate backbone [erm] + 0.284483 C18:0 chain [cytosol] + 0.282467 C18:1 chain [cytosol]
   Note: pseudo-reaction part of the SLIMEr formalism (PR #112); units in mg/gDWh

123. phosphatidate (1-18:1, 2-16:1) [endoplasmic reticulum membrane] SLIME rxn (r_4086)
   phosphatidate (1-18:1, 2-16:1) [erm] -> 0.672924 phosphatidate backbone [erm] + 0.254413 C16:1 chain [cytosol] + 0.282467 C18:1 chain [cytosol]
   Note: pseudo-reaction part of the SLIMEr formalism (PR #112); units in mg/gDWh

124. phosphatidate (1-18:1, 2-18:1) [endoplasmic reticulum membrane] SLIME rxn (r_4087)
   phosphatidate (1-18:1, 2-18:1) [erm] -> 0.700978 phosphatidate backbone [erm] + 0.564934 C18:1 chain [cytosol]
   Note: pseudo-reaction part of the SLIMEr formalism (PR #112); units in mg/gDWh

125. diglyceride (1-16:0, 2-16:1) [endoplasmic reticulum membrane] SLIME rxn (r_4088)
   diglyceride (1-16:0, 2-16:1) [erm] -> 0.568922 diglyceride backbone [erm] + 0.256429 C16:0 chain [cytosol] + 0.254413 C16:1 chain [cytosol]
   Note: pseudo-reaction part of the SLIMEr formalism (PR #112); units in mg/gDWh

126. diglyceride (1-16:0, 2-18:1) [endoplasmic reticulum membrane] SLIME rxn (r_4089)
   diglyceride (1-16:0, 2-18:1) [erm] -> 0.59496 diglyceride backbone [erm] + 0.256429 C16:0 chain [cytosol] + 0.282467 C18:1 chain [cytosol]
   Note: pseudo-reaction part of the SLIMEr formalism (PR #112); units in mg/gDWh

127. diglyceride (1-16:1, 2-16:1) [endoplasmic reticulum membrane] SLIME rxn (r_4090)
   diglyceride (1-16:1, 2-16:1) [erm] -> 0.56489 diglyceride backbone [erm] + 0.508826 C16:1 chain [cytosol]
   Note: pseudo-reaction part of the SLIMEr formalism (PR #112); units in mg/gDWh

128. diglyceride (1-16:1, 2-18:1) [endoplasmic reticulum membrane] SLIME rxn (r_4091)
   diglyceride (1-16:1, 2-18:1) [erm] -> 0.592944 diglyceride backbone [erm] + 0.254413 C16:1 chain [cytosol] + 0.282467 C18:1 chain [cytosol]
   Note: pseudo-reaction part of the SLIMEr formalism (PR #112); units in mg/gDWh

129. diglyceride (1-18:0, 2-16:1) [endoplasmic reticulum membrane] SLIME rxn (r_4092)
   diglyceride (1-18:0, 2-16:1) [erm] -> 0.59496 diglyceride backbone [erm] + 0.254413 C16:1 chain [cytosol] + 0.284483 C18:0 chain [cytosol]
   Note: pseudo-reaction part of the SLIMEr formalism (PR #112); units in mg/gDWh

130. diglyceride (1-18:0, 2-18:1) [endoplasmic reticulum membrane] SLIME rxn (r_4093)
   diglyceride (1-18:0, 2-18:1) [erm] -> 0.623014 diglyceride backbone [erm] + 0.284483 C18:0 chain [cytosol] + 0.282467 C18:1 chain [cytosol]
   Note: pseudo-reaction part of the SLIMEr formalism (PR #112); units in mg/gDWh

131. diglyceride (1-18:1, 2-16:1) [endoplasmic reticulum membrane] SLIME rxn (r_4094)
   diglyceride (1-18:1, 2-16:1) [erm] -> 0.592944 diglyceride backbone [erm] + 0.254413 C16:1 chain [cytosol] + 0.282467 C18:1 chain [cytosol]
   Note: pseudo-reaction part of the SLIMEr formalism (PR #112); units in mg/gDWh

132. diglyceride (1-18:1, 2-18:1) [endoplasmic reticulum membrane] SLIME rxn (r_4095)
   diglyceride (1-18:1, 2-18:1) [erm] -> 0.620998 diglyceride backbone [erm] + 0.564934 C18:1 chain [cytosol]
   Note: pseudo-reaction part of the SLIMEr formalism (PR #112); units in mg/gDWh

133. sn-2-acyl-1-lysophosphatidylinositol (16:1) [endoplasmic reticulum membrane] SLIME rxn (r_4096)
   sn-2-acyl-1-lysophosphatidylinositol (16:1) [erm] -> 0.564567 sn-2-acyl-1-lysophosphatidylinositol backbone [erm] + 0.254413 C16:1 chain [cytosol]
   Note: pseudo-reaction part of the SLIMEr formalism (PR #112); units in mg/gDWh

134. sn-2-acyl-1-lysophosphatidylinositol (18:1) [endoplasmic reticulum membrane] SLIME rxn (r_4097)
   sn-2-acyl-1-lysophosphatidylinositol (18:1) [erm] -> 0.592621 sn-2-acyl-1-lysophosphatidylinositol backbone [erm] + 0.282467 C18:1 chain [cytosol]
   Note: pseudo-reaction part of the SLIMEr formalism (PR #112); units in mg/gDWh

135. phosphatidylglycerol (1-16:0, 2-16:1) [mitochondrial membrane] SLIME rxn (r_4098)
   phosphatidylglycerol (1-16:0, 2-16:1) [mitochondrial membrane] -> 0.720965 phosphatidylglycerol backbone [mitochondrial membrane] + 0.256429 C16:0 chain [cytosol] + 0.254413 C16:1 chain [cytosol]
   Note: pseudo-reaction part of the SLIMEr formalism (PR #112); units in mg/gDWh

136. phosphatidylglycerol (1-16:1, 2-16:1) [mitochondrial membrane] SLIME rxn (r_4099)
   phosphatidylglycerol (1-16:1, 2-16:1) [mitochondrial membrane] -> 0.71895 phosphatidylglycerol backbone [mitochondrial membrane] + 0.508826 C16:1 chain [cytosol]
   Note: pseudo-reaction part of the SLIMEr formalism (PR #112); units in mg/gDWh

137. phosphatidylglycerol (1-18:0, 2-16:1) [mitochondrial membrane] SLIME rxn (r_4100)
   phosphatidylglycerol (1-18:0, 2-16:1) [mitochondrial membrane] -> 0.749019 phosphatidylglycerol backbone [mitochondrial membrane] + 0.254413 C16:1 chain [cytosol] + 0.284483 C18:0 chain [cytosol]
   Note: pseudo-reaction part of the SLIMEr formalism (PR #112); units in mg/gDWh

138. phosphatidylglycerol (1-18:1, 2-16:1) [mitochondrial membrane] SLIME rxn (r_4101)
   phosphatidylglycerol (1-18:1, 2-16:1) [mitochondrial membrane] -> 0.747003 phosphatidylglycerol backbone [mitochondrial membrane] + 0.254413 C16:1 chain [cytosol] + 0.282467 C18:1 chain [cytosol]
   Note: pseudo-reaction part of the SLIMEr formalism (PR #112); units in mg/gDWh

139. phosphatidylglycerol (1-16:0, 2-18:1) [mitochondrial membrane] SLIME rxn (r_4102)
   phosphatidylglycerol (1-16:0, 2-18:1) [mitochondrial membrane] -> 0.749019 phosphatidylglycerol backbone [mitochondrial membrane] + 0.256429 C16:0 chain [cytosol] + 0.282467 C18:1 chain [cytosol]
   Note: pseudo-reaction part of the SLIMEr formalism (PR #112); units in mg/gDWh

140. phosphatidylglycerol (1-16:1, 2-18:1) [mitochondrial membrane] SLIME rxn (r_4103)
   phosphatidylglycerol (1-16:1, 2-18:1) [mitochondrial membrane] -> 0.747003 phosphatidylglycerol backbone [mitochondrial membrane] + 0.254413 C16:1 chain [cytosol] + 0.282467 C18:1 chain [cytosol]
   Note: pseudo-reaction part of the SLIMEr formalism (PR #112); units in mg/gDWh

141. cardiolipin (1-16:0, 2-16:1, 3-16:0, 4-16:1) [mitochondrial membrane] SLIME rxn (r_4104)
   cardiolipin (1-16:0, 2-16:1, 3-16:0, 4-16:1) [mitochondrial membrane] -> 1.35185 cardiolipin backbone [mitochondrial membrane] + 0.512858 C16:0 chain [cytosol] + 0.508826 C16:1 chain [cytosol]
   Note: pseudo-reaction part of the SLIMEr formalism (PR #112); units in mg/gDWh

142. cardiolipin (1-16:0, 2-16:1, 3-16:1, 4-16:1) [mitochondrial membrane] SLIME rxn (r_4105)
   cardiolipin (1-16:0, 2-16:1, 3-16:1, 4-16:1) [mitochondrial membrane] -> 1.34782 cardiolipin backbone [mitochondrial membrane] + 0.256429 C16:0 chain [cytosol] + 0.763239 C16:1 chain [cytosol]
   Note: pseudo-reaction part of the SLIMEr formalism (PR #112); units in mg/gDWh

143. cardiolipin (1-16:0, 2-16:1, 3-18:0, 4-16:1) [mitochondrial membrane] SLIME rxn (r_4106)
   cardiolipin (1-16:0, 2-16:1, 3-18:0, 4-16:1) [mitochondrial membrane] -> 1.37991 cardiolipin backbone [mitochondrial membrane] + 0.256429 C16:0 chain [cytosol] + 0.508826 C16:1 chain [cytosol] + 0.284483 C18:0 chain [cytosol]
   Note: pseudo-reaction part of the SLIMEr formalism (PR #112); units in mg/gDWh

144. cardiolipin (1-16:0, 2-16:1, 3-18:1, 4-16:1) [mitochondrial membrane] SLIME rxn (r_4107)
   cardiolipin (1-16:0, 2-16:1, 3-18:1, 4-16:1) [mitochondrial membrane] -> 1.37587 cardiolipin backbone [mitochondrial membrane] + 0.256429 C16:0 chain [cytosol] + 0.508826 C16:1 chain [cytosol] + 0.282467 C18:1 chain [cytosol]
   Note: pseudo-reaction part of the SLIMEr formalism (PR #112); units in mg/gDWh

145. cardiolipin (1-16:0, 2-16:1, 3-16:0, 4-18:1) [mitochondrial membrane] SLIME rxn (r_4108)
   cardiolipin (1-16:0, 2-16:1, 3-16:0, 4-18:1) [mitochondrial membrane] -> 1.37991 cardiolipin backbone [mitochondrial membrane] + 0.512858 C16:0 chain [cytosol] + 0.254413 C16:1 chain [cytosol] + 0.282467 C18:1 chain [cytosol]
   Note: pseudo-reaction part of the SLIMEr formalism (PR #112); units in mg/gDWh

146. cardiolipin (1-16:0, 2-16:1, 3-16:1, 4-18:1) [mitochondrial membrane] SLIME rxn (r_4109)
   cardiolipin (1-16:0, 2-16:1, 3-16:1, 4-18:1) [mitochondrial membrane] -> 1.37587 cardiolipin backbone [mitochondrial membrane] + 0.256429 C16:0 chain [cytosol] + 0.508826 C16:1 chain [cytosol] + 0.282467 C18:1 chain [cytosol]
   Note: pseudo-reaction part of the SLIMEr formalism (PR #112); units in mg/gDWh

147. cardiolipin (1-16:1, 2-16:1, 3-16:0, 4-16:1) [mitochondrial membrane] SLIME rxn (r_4110)
   cardiolipin (1-16:1, 2-16:1, 3-16:0, 4-16:1) [mitochondrial membrane] -> 1.34984 cardiolipin backbone [mitochondrial membrane] + 0.256429 C16:0 chain [cytosol] + 0.763239 C16:1 chain [cytosol]
   Note: pseudo-reaction part of the SLIMEr formalism (PR #112); units in mg/gDWh

148. cardiolipin (1-16:1, 2-16:1, 3-16:1, 4-16:1) [mitochondrial membrane] SLIME rxn (r_4111)
   cardiolipin (1-16:1, 2-16:1, 3-16:1, 4-16:1) [mitochondrial membrane] -> 1.3458 cardiolipin backbone [mitochondrial membrane] + 1.01765 C16:1 chain [cytosol]
   Note: pseudo-reaction part of the SLIMEr formalism (PR #112); units in mg/gDWh

149. cardiolipin (1-16:1, 2-16:1, 3-18:0, 4-16:1) [mitochondrial membrane] SLIME rxn (r_4112)
   cardiolipin (1-16:1, 2-16:1, 3-18:0, 4-16:1) [mitochondrial membrane] -> 1.37789 cardiolipin backbone [mitochondrial membrane] + 0.763239 C16:1 chain [cytosol] + 0.284483 C18:0 chain [cytosol]
   Note: pseudo-reaction part of the SLIMEr formalism (PR #112); units in mg/gDWh

150. cardiolipin (1-16:1, 2-16:1, 3-18:1, 4-16:1) [mitochondrial membrane] SLIME rxn (r_4113)
   cardiolipin (1-16:1, 2-16:1, 3-18:1, 4-16:1) [mitochondrial membrane] -> 1.37386 cardiolipin backbone [mitochondrial membrane] + 0.763239 C16:1 chain [cytosol] + 0.282467 C18:1 chain [cytosol]
   Note: pseudo-reaction part of the SLIMEr formalism (PR #112); units in mg/gDWh

151. cardiolipin (1-16:1, 2-16:1, 3-16:0, 4-18:1) [mitochondrial membrane] SLIME rxn (r_4114)
   cardiolipin (1-16:1, 2-16:1, 3-16:0, 4-18:1) [mitochondrial membrane] -> 1.37789 cardiolipin backbone [mitochondrial membrane] + 0.256429 C16:0 chain [cytosol] + 0.508826 C16:1 chain [cytosol] + 0.282467 C18:1 chain [cytosol]
   Note: pseudo-reaction part of the SLIMEr formalism (PR #112); units in mg/gDWh

152. cardiolipin (1-16:1, 2-16:1, 3-16:1, 4-18:1) [mitochondrial membrane] SLIME rxn (r_4115)
   cardiolipin (1-16:1, 2-16:1, 3-16:1, 4-18:1) [mitochondrial membrane] -> 1.37386 cardiolipin backbone [mitochondrial membrane] + 0.763239 C16:1 chain [cytosol] + 0.282467 C18:1 chain [cytosol]
   Note: pseudo-reaction part of the SLIMEr formalism (PR #112); units in mg/gDWh

153. cardiolipin (1-18:0, 2-16:1, 3-16:0, 4-16:1) [mitochondrial membrane] SLIME rxn (r_4116)
   cardiolipin (1-18:0, 2-16:1, 3-16:0, 4-16:1) [mitochondrial membrane] -> 1.37991 cardiolipin backbone [mitochondrial membrane] + 0.256429 C16:0 chain [cytosol] + 0.508826 C16:1 chain [cytosol] + 0.284483 C18:0 chain [cytosol]
   Note: pseudo-reaction part of the SLIMEr formalism (PR #112); units in mg/gDWh

154. cardiolipin (1-18:0, 2-16:1, 3-16:1, 4-16:1) [mitochondrial membrane] SLIME rxn (r_4117)
   cardiolipin (1-18:0, 2-16:1, 3-16:1, 4-16:1) [mitochondrial membrane] -> 1.37587 cardiolipin backbone [mitochondrial membrane] + 0.763239 C16:1 chain [cytosol] + 0.284483 C18:0 chain [cytosol]
   Note: pseudo-reaction part of the SLIMEr formalism (PR #112); units in mg/gDWh

155. cardiolipin (1-18:0, 2-16:1, 3-18:0, 4-16:1) [mitochondrial membrane] SLIME rxn (r_4118)
   cardiolipin (1-18:0, 2-16:1, 3-18:0, 4-16:1) [mitochondrial membrane] -> 1.40796 cardiolipin backbone [mitochondrial membrane] + 0.508826 C16:1 chain [cytosol] + 0.568965 C18:0 chain [cytosol]
   Note: pseudo-reaction part of the SLIMEr formalism (PR #112); units in mg/gDWh

156. cardiolipin (1-18:0, 2-16:1, 3-18:1, 4-16:1) [mitochondrial membrane] SLIME rxn (r_4119)
   cardiolipin (1-18:0, 2-16:1, 3-18:1, 4-16:1) [mitochondrial membrane] -> 1.40393 cardiolipin backbone [mitochondrial membrane] + 0.508826 C16:1 chain [cytosol] + 0.284483 C18:0 chain [cytosol] + 0.282467 C18:1 chain [cytosol]
   Note: pseudo-reaction part of the SLIMEr formalism (PR #112); units in mg/gDWh

157. cardiolipin (1-18:0, 2-16:1, 3-16:0, 4-18:1) [mitochondrial membrane] SLIME rxn (r_4120)
   cardiolipin (1-18:0, 2-16:1, 3-16:0, 4-18:1) [mitochondrial membrane] -> 1.40796 cardiolipin backbone [mitochondrial membrane] + 0.256429 C16:0 chain [cytosol] + 0.254413 C16:1 chain [cytosol] + 0.284483 C18:0 chain [cytosol] + 0.282467 C18:1 chain [cytosol]
   Note: pseudo-reaction part of the SLIMEr formalism (PR #112); units in mg/gDWh

158. cardiolipin (1-18:0, 2-16:1, 3-16:1, 4-18:1) [mitochondrial membrane] SLIME rxn (r_4121)
   cardiolipin (1-18:0, 2-16:1, 3-16:1, 4-18:1) [mitochondrial membrane] -> 1.40393 cardiolipin backbone [mitochondrial membrane] + 0.508826 C16:1 chain [cytosol] + 0.284483 C18:0 chain [cytosol] + 0.282467 C18:1 chain [cytosol]
   Note: pseudo-reaction part of the SLIMEr formalism (PR #112); units in mg/gDWh

159. cardiolipin (1-18:1, 2-16:1, 3-16:0, 4-16:1) [mitochondrial membrane] SLIME rxn (r_4122)
   cardiolipin (1-18:1, 2-16:1, 3-16:0, 4-16:1) [mitochondrial membrane] -> 1.37789 cardiolipin backbone [mitochondrial membrane] + 0.256429 C16:0 chain [cytosol] + 0.508826 C16:1 chain [cytosol] + 0.282467 C18:1 chain [cytosol]
   Note: pseudo-reaction part of the SLIMEr formalism (PR #112); units in mg/gDWh

160. cardiolipin (1-18:1, 2-16:1, 3-16:1, 4-16:1) [mitochondrial membrane] SLIME rxn (r_4123)
   cardiolipin (1-18:1, 2-16:1, 3-16:1, 4-16:1) [mitochondrial membrane] -> 1.37386 cardiolipin backbone [mitochondrial membrane] + 0.763239 C16:1 chain [cytosol] + 0.282467 C18:1 chain [cytosol]
   Note: pseudo-reaction part of the SLIMEr formalism (PR #112); units in mg/gDWh

161. cardiolipin (1-18:1, 2-16:1, 3-18:0, 4-16:1) [mitochondrial membrane] SLIME rxn (r_4124)
   cardiolipin (1-18:1, 2-16:1, 3-18:0, 4-16:1) [mitochondrial membrane] -> 1.40594 cardiolipin backbone [mitochondrial membrane] + 0.508826 C16:1 chain [cytosol] + 0.284483 C18:0 chain [cytosol] + 0.282467 C18:1 chain [cytosol]
   Note: pseudo-reaction part of the SLIMEr formalism (PR #112); units in mg/gDWh

162. cardiolipin (1-18:1, 2-16:1, 3-18:1, 4-16:1) [mitochondrial membrane] SLIME rxn (r_4125)
   cardiolipin (1-18:1, 2-16:1, 3-18:1, 4-16:1) [mitochondrial membrane] -> 1.40191 cardiolipin backbone [mitochondrial membrane] + 0.508826 C16:1 chain [cytosol] + 0.564934 C18:1 chain [cytosol]
   Note: pseudo-reaction part of the SLIMEr formalism (PR #112); units in mg/gDWh

163. cardiolipin (1-18:1, 2-16:1, 3-16:0, 4-18:1) [mitochondrial membrane] SLIME rxn (r_4126)
   cardiolipin (1-18:1, 2-16:1, 3-16:0, 4-18:1) [mitochondrial membrane] -> 1.40594 cardiolipin backbone [mitochondrial membrane] + 0.256429 C16:0 chain [cytosol] + 0.254413 C16:1 chain [cytosol] + 0.564934 C18:1 chain [cytosol]
   Note: pseudo-reaction part of the SLIMEr formalism (PR #112); units in mg/gDWh

164. cardiolipin (1-18:1, 2-16:1, 3-16:1, 4-18:1) [mitochondrial membrane] SLIME rxn (r_4127)
   cardiolipin (1-18:1, 2-16:1, 3-16:1, 4-18:1) [mitochondrial membrane] -> 1.40191 cardiolipin backbone [mitochondrial membrane] + 0.508826 C16:1 chain [cytosol] + 0.564934 C18:1 chain [cytosol]
   Note: pseudo-reaction part of the SLIMEr formalism (PR #112); units in mg/gDWh

165. cardiolipin (1-16:0, 2-18:1, 3-16:0, 4-16:1) [mitochondrial membrane] SLIME rxn (r_4128)
   cardiolipin (1-16:0, 2-18:1, 3-16:0, 4-16:1) [mitochondrial membrane] -> 1.37991 cardiolipin backbone [mitochondrial membrane] + 0.512858 C16:0 chain [cytosol] + 0.254413 C16:1 chain [cytosol] + 0.282467 C18:1 chain [cytosol]
   Note: pseudo-reaction part of the SLIMEr formalism (PR #112); units in mg/gDWh

166. cardiolipin (1-16:0, 2-18:1, 3-16:1, 4-16:1) [mitochondrial membrane] SLIME rxn (r_4129)
   cardiolipin (1-16:0, 2-18:1, 3-16:1, 4-16:1) [mitochondrial membrane] -> 1.37587 cardiolipin backbone [mitochondrial membrane] + 0.256429 C16:0 chain [cytosol] + 0.508826 C16:1 chain [cytosol] + 0.282467 C18:1 chain [cytosol]
   Note: pseudo-reaction part of the SLIMEr formalism (PR #112); units in mg/gDWh

167. cardiolipin (1-16:0, 2-18:1, 3-18:0, 4-16:1) [mitochondrial membrane] SLIME rxn (r_4130)
   cardiolipin (1-16:0, 2-18:1, 3-18:0, 4-16:1) [mitochondrial membrane] -> 1.40796 cardiolipin backbone [mitochondrial membrane] + 0.256429 C16:0 chain [cytosol] + 0.254413 C16:1 chain [cytosol] + 0.284483 C18:0 chain [cytosol] + 0.282467 C18:1 chain [cytosol]
   Note: pseudo-reaction part of the SLIMEr formalism (PR #112); units in mg/gDWh

168. cardiolipin (1-16:0, 2-18:1, 3-18:1, 4-16:1) [mitochondrial membrane] SLIME rxn (r_4131)
   cardiolipin (1-16:0, 2-18:1, 3-18:1, 4-16:1) [mitochondrial membrane] -> 1.40393 cardiolipin backbone [mitochondrial membrane] + 0.256429 C16:0 chain [cytosol] + 0.254413 C16:1 chain [cytosol] + 0.564934 C18:1 chain [cytosol]
   Note: pseudo-reaction part of the SLIMEr formalism (PR #112); units in mg/gDWh

169. cardiolipin (1-16:0, 2-18:1, 3-16:0, 4-18:1) [mitochondrial membrane] SLIME rxn (r_4132)
   cardiolipin (1-16:0, 2-18:1, 3-16:0, 4-18:1) [mitochondrial membrane] -> 1.40796 cardiolipin backbone [mitochondrial membrane] + 0.512858 C16:0 chain [cytosol] + 0.564934 C18:1 chain [cytosol]
   Note: pseudo-reaction part of the SLIMEr formalism (PR #112); units in mg/gDWh

170. cardiolipin (1-16:0, 2-18:1, 3-16:1, 4-18:1) [mitochondrial membrane] SLIME rxn (r_4133)
   cardiolipin (1-16:0, 2-18:1, 3-16:1, 4-18:1) [mitochondrial membrane] -> 1.40393 cardiolipin backbone [mitochondrial membrane] + 0.256429 C16:0 chain [cytosol] + 0.254413 C16:1 chain [cytosol] + 0.564934 C18:1 chain [cytosol]
   Note: pseudo-reaction part of the SLIMEr formalism (PR #112); units in mg/gDWh

171. cardiolipin (1-16:1, 2-18:1, 3-16:0, 4-16:1) [mitochondrial membrane] SLIME rxn (r_4134)
   cardiolipin (1-16:1, 2-18:1, 3-16:0, 4-16:1) [mitochondrial membrane] -> 1.37789 cardiolipin backbone [mitochondrial membrane] + 0.256429 C16:0 chain [cytosol] + 0.508826 C16:1 chain [cytosol] + 0.282467 C18:1 chain [cytosol]
   Note: pseudo-reaction part of the SLIMEr formalism (PR #112); units in mg/gDWh

172. cardiolipin (1-16:1, 2-18:1, 3-16:1, 4-16:1) [mitochondrial membrane] SLIME rxn (r_4135)
   cardiolipin (1-16:1, 2-18:1, 3-16:1, 4-16:1) [mitochondrial membrane] -> 1.37386 cardiolipin backbone [mitochondrial membrane] + 0.763239 C16:1 chain [cytosol] + 0.282467 C18:1 chain [cytosol]
   Note: pseudo-reaction part of the SLIMEr formalism (PR #112); units in mg/gDWh

173. cardiolipin (1-16:1, 2-18:1, 3-18:0, 4-16:1) [mitochondrial membrane] SLIME rxn (r_4136)
   cardiolipin (1-16:1, 2-18:1, 3-18:0, 4-16:1) [mitochondrial membrane] -> 1.40594 cardiolipin backbone [mitochondrial membrane] + 0.508826 C16:1 chain [cytosol] + 0.284483 C18:0 chain [cytosol] + 0.282467 C18:1 chain [cytosol]
   Note: pseudo-reaction part of the SLIMEr formalism (PR #112); units in mg/gDWh

174. cardiolipin (1-16:1, 2-18:1, 3-18:1, 4-16:1) [mitochondrial membrane] SLIME rxn (r_4137)
   cardiolipin (1-16:1, 2-18:1, 3-18:1, 4-16:1) [mitochondrial membrane] -> 1.40191 cardiolipin backbone [mitochondrial membrane] + 0.508826 C16:1 chain [cytosol] + 0.564934 C18:1 chain [cytosol]
   Note: pseudo-reaction part of the SLIMEr formalism (PR #112); units in mg/gDWh

175. cardiolipin (1-16:1, 2-18:1, 3-16:0, 4-18:1) [mitochondrial membrane] SLIME rxn (r_4138)
   cardiolipin (1-16:1, 2-18:1, 3-16:0, 4-18:1) [mitochondrial membrane] -> 1.40594 cardiolipin backbone [mitochondrial membrane] + 0.256429 C16:0 chain [cytosol] + 0.254413 C16:1 chain [cytosol] + 0.564934 C18:1 chain [cytosol]
   Note: pseudo-reaction part of the SLIMEr formalism (PR #112); units in mg/gDWh

176. cardiolipin (1-16:1, 2-18:1, 3-16:1, 4-18:1) [mitochondrial membrane] SLIME rxn (r_4139)
   cardiolipin (1-16:1, 2-18:1, 3-16:1, 4-18:1) [mitochondrial membrane] -> 1.40191 cardiolipin backbone [mitochondrial membrane] + 0.508826 C16:1 chain [cytosol] + 0.564934 C18:1 chain [cytosol]
   Note: pseudo-reaction part of the SLIMEr formalism (PR #112); units in mg/gDWh

177. cardiolipin (1-18:1, 2-18:1, 3-16:0, 4-16:1) [mitochondrial membrane] SLIME rxn (r_4140)
   cardiolipin (1-18:1, 2-18:1, 3-16:0, 4-16:1) [mitochondrial membrane] -> 1.40594 cardiolipin backbone [mitochondrial membrane] + 0.256429 C16:0 chain [cytosol] + 0.254413 C16:1 chain [cytosol] + 0.564934 C18:1 chain [cytosol]
   Note: pseudo-reaction part of the SLIMEr formalism (PR #112); units in mg/gDWh

178. cardiolipin (1-18:1, 2-18:1, 3-16:1, 4-16:1) [mitochondrial membrane] SLIME rxn (r_4141)
   cardiolipin (1-18:1, 2-18:1, 3-16:1, 4-16:1) [mitochondrial membrane] -> 1.40191 cardiolipin backbone [mitochondrial membrane] + 0.508826 C16:1 chain [cytosol] + 0.564934 C18:1 chain [cytosol]
   Note: pseudo-reaction part of the SLIMEr formalism (PR #112); units in mg/gDWh

179. cardiolipin (1-18:1, 2-18:1, 3-18:0, 4-16:1) [mitochondrial membrane] SLIME rxn (r_4142)
   cardiolipin (1-18:1, 2-18:1, 3-18:0, 4-16:1) [mitochondrial membrane] -> 1.434 cardiolipin backbone [mitochondrial membrane] + 0.254413 C16:1 chain [cytosol] + 0.284483 C18:0 chain [cytosol] + 0.564934 C18:1 chain [cytosol]
   Note: pseudo-reaction part of the SLIMEr formalism (PR #112); units in mg/gDWh

180. cardiolipin (1-18:1, 2-18:1, 3-18:1, 4-16:1) [mitochondrial membrane] SLIME rxn (r_4143)
   cardiolipin (1-18:1, 2-18:1, 3-18:1, 4-16:1) [mitochondrial membrane] -> 1.42997 cardiolipin backbone [mitochondrial membrane] + 0.254413 C16:1 chain [cytosol] + 0.8474 C18:1 chain [cytosol]
   Note: pseudo-reaction part of the SLIMEr formalism (PR #112); units in mg/gDWh

181. cardiolipin (1-18:1, 2-18:1, 3-16:0, 4-18:1) [mitochondrial membrane] SLIME rxn (r_4144)
   cardiolipin (1-18:1, 2-18:1, 3-16:0, 4-18:1) [mitochondrial membrane] -> 1.434 cardiolipin backbone [mitochondrial membrane] + 0.256429 C16:0 chain [cytosol] + 0.8474 C18:1 chain [cytosol]
   Note: pseudo-reaction part of the SLIMEr formalism (PR #112); units in mg/gDWh

182. cardiolipin (1-18:1, 2-18:1, 3-16:1, 4-18:1) [mitochondrial membrane] SLIME rxn (r_4145)
   cardiolipin (1-18:1, 2-18:1, 3-16:1, 4-18:1) [mitochondrial membrane] -> 1.42997 cardiolipin backbone [mitochondrial membrane] + 0.254413 C16:1 chain [cytosol] + 0.8474 C18:1 chain [cytosol]
   Note: pseudo-reaction part of the SLIMEr formalism (PR #112); units in mg/gDWh

183. cardiolipin (1-16:0, 2-16:1, 3-18:1, 4-18:1) [mitochondrial membrane] SLIME rxn (r_4146)
   cardiolipin (1-16:0, 2-16:1, 3-18:1, 4-18:1) [mitochondrial membrane] -> 1.40393 cardiolipin backbone [mitochondrial membrane] + 0.256429 C16:0 chain [cytosol] + 0.254413 C16:1 chain [cytosol] + 0.564934 C18:1 chain [cytosol]
   Note: pseudo-reaction part of the SLIMEr formalism (PR #112); units in mg/gDWh

184. cardiolipin (1-16:1, 2-16:1, 3-18:1, 4-18:1) [mitochondrial membrane] SLIME rxn (r_4147)
   cardiolipin (1-16:1, 2-16:1, 3-18:1, 4-18:1) [mitochondrial membrane] -> 1.40191 cardiolipin backbone [mitochondrial membrane] + 0.508826 C16:1 chain [cytosol] + 0.564934 C18:1 chain [cytosol]
   Note: pseudo-reaction part of the SLIMEr formalism (PR #112); units in mg/gDWh

185. cardiolipin (1-18:0, 2-16:1, 3-18:1, 4-18:1) [mitochondrial membrane] SLIME rxn (r_4148)
   cardiolipin (1-18:0, 2-16:1, 3-18:1, 4-18:1) [mitochondrial membrane] -> 1.43198 cardiolipin backbone [mitochondrial membrane] + 0.254413 C16:1 chain [cytosol] + 0.284483 C18:0 chain [cytosol] + 0.564934 C18:1 chain [cytosol]
   Note: pseudo-reaction part of the SLIMEr formalism (PR #112); units in mg/gDWh

186. cardiolipin (1-18:1, 2-16:1, 3-18:1, 4-18:1) [mitochondrial membrane] SLIME rxn (r_4149)
   cardiolipin (1-18:1, 2-16:1, 3-18:1, 4-18:1) [mitochondrial membrane] -> 1.42997 cardiolipin backbone [mitochondrial membrane] + 0.254413 C16:1 chain [cytosol] + 0.8474 C18:1 chain [cytosol]
   Note: pseudo-reaction part of the SLIMEr formalism (PR #112); units in mg/gDWh

187. cardiolipin (1-16:0, 2-18:1, 3-18:1, 4-18:1) [mitochondrial membrane] SLIME rxn (r_4150)
   cardiolipin (1-16:0, 2-18:1, 3-18:1, 4-18:1) [mitochondrial membrane] -> 1.43198 cardiolipin backbone [mitochondrial membrane] + 0.256429 C16:0 chain [cytosol] + 0.8474 C18:1 chain [cytosol]
   Note: pseudo-reaction part of the SLIMEr formalism (PR #112); units in mg/gDWh

188. cardiolipin (1-16:1, 2-18:1, 3-18:1, 4-18:1) [mitochondrial membrane] SLIME rxn (r_4151)
   cardiolipin (1-16:1, 2-18:1, 3-18:1, 4-18:1) [mitochondrial membrane] -> 1.42997 cardiolipin backbone [mitochondrial membrane] + 0.254413 C16:1 chain [cytosol] + 0.8474 C18:1 chain [cytosol]
   Note: pseudo-reaction part of the SLIMEr formalism (PR #112); units in mg/gDWh